AGORA2 Escherichia coli O104 H4 str Ec11 4987: Biotin metabolism
Organism: Escherichia coli O104 H4 str Ec11 4987
19 reactions and 12 genes.

1. 8-amino-7-oxononanoate synthase (AOXSr), EC 2.3.1.47
   L-alanine + H+ + Pimeloyl-CoA <=> 8-Amino-7-oxononanoate + CO2 + CoA  (cytosol)

2. adenosylmethionine-8-amino-7-oxononanoate transaminase (AMAOTr), EC 2.6.1.62
   8-Amino-7-oxononanoate + S-Adenosyl-L-methionine <=> S-Adenosyl-4-methylthio-2-oxobutanoate + 7,8-Diaminononanoate  (cytosol)
   Genes: 1240763.3.4208.peg

3. dethiobiotin synthase (DBTS), EC 6.3.3.3
   ATP + CO2 + 7,8-Diaminononanoate => ADP + Dethiobiotin + 3 H+ + phosphate  (cytosol)
   Genes: 1240763.3.39.peg or 1240763.3.4212.peg

4. Biotin synthase (BTS4), EC 2.8.1.6
   S-Adenosyl-L-methionine + Dethiobiotin + Sulfur => Biotin + 5-Deoxyadenosine + H+ + L-methionine  (cytosol)
   Genes: 1240763.3.4209.peg

5. Biotin-amide amidohydrolase (BAAH)
   Biotin amide + H2O <=> Biotin + Ammonium  (cytosol)
   Genes: WP_001298964.1 or BAE69_RS14200

6. Biotin sulfoxide reductase (BSORx), EC 1.-.-.-
   d-biotin d-sulfoxide + H+ + NADH => Biotin + H2O + NAD+  (cytosol)
   Genes: BAE69_RS11745

7. Biotin sulfoxide reductase (BSORy), EC 1.-.-.-
   d-biotin d-sulfoxide + H+ + NADPH => Biotin + H2O + NADP+  (cytosol)
   Genes: BAE69_RS11745

8. biotin-carboxyl-carrier-protein:carbon-dioxide ligase (ADP-forming) (BTNCLi)
   Holocarboxylase (biotin covalent bound to Lys residue of apoC) + ATP + Bicarbonate => ADP + Carboxybiotin-carboxyl-carrier protein + H+ + phosphate  (cytosol)
   Genes: (BAE69_RS14275 and BAE69_RS10110 and unknown gene and BAE69_RS10105) or WP_000815551.1

9. Biotinidase (Biotin) (BTND1), EC 3.5.1.12
   Biocytin + H2O => Biotin + L-lysine  (cytosol)
   Genes: BAE69_RS14200 or WP_001298964.1

10. Malonyl-CoA methyltransferase BioC (MALCOAMT), EC 2.1.1.197
   S-Adenosyl-L-methionine + Malonyl-CoA => S-Adenosyl-L-homocysteine + Malonyl-CoA methyl ester  (cytosol)

11. Malonyl-CoA condensation catalyzed by FabH (MALCOACD)
   H+ + Malonyl-[acyl-carrier protein] + Malonyl-CoA methyl ester => 3-ketoglutaryl-ACP methyl ester + CO2 + CoA  (cytosol)

12. 3-ketoacyl-ACP-reductase (FabG) (3OAACPR1)
   3-ketoglutaryl-ACP methyl ester + H+ + NADPH => 3-hydroxyglutaryl-ACP methyl ester + NADP+  (cytosol)

13. 3-hydroxyacyl-ACP-dehydratase (FabZ) (3HACPR1)
   3-hydroxyglutaryl-ACP methyl ester => Enoylglutaryl-ACP methyl ester + H2O  (cytosol)

14. Enoyl-ACP-reductase (FabI) (EACPR1)
   Enoylglutaryl-ACP methyl ester + H+ + NADPH => Glutaryl-ACP methyl ester + NADP+  (cytosol)

15. Glutaryl-ACP condensation catalyzed by FabB or FabF (GACPCD)
   Glutaryl-ACP methyl ester + H+ + Malonyl-[acyl-carrier protein] => 3-ketopimeloyl-ACP methyl ester + acyl carrier protein + CO2  (cytosol)

16. 3-ketoacyl-ACP-reductase (FabG) (3OAACPR2)
   3-ketopimeloyl-ACP methyl ester + H+ + NADPH => 3-hydroxypimeloyl-ACP methyl ester + NADP+  (cytosol)

17. 3-hydroxyacyl-ACP-dehydratase (FabZ) (3HACPR2)
   3-hydroxypimeloyl-ACP methyl ester => Enoylpimeloyl-ACP methyl ester + H2O  (cytosol)

18. Enoyl-ACP-reductase (FabI) (EACPR2)
   Enoylpimeloyl-ACP methyl ester + H+ + NADPH => NADP+ + Pimeloyl-ACP methyl ester  (cytosol)

19. Cleavage of ester from pimeloyl-ACP methyl ester (BioH) (PMACPME), EC 3.1.1.85
   H2O + Pimeloyl-ACP methyl ester => H+ + methanol + Pimeloyl-ACP  (cytosol)
   Genes: 1240763.3.2160_4.peg